Gut microbiome atlas model msp_0163: genome-scale metabolic model of Firmicutes bacterium CAG:227 (metagenomic species pangenome msp_0163)
An automatically built model of a metagenomic species pangenome from the Human Gut Microbiome Atlas. It has no gene rules.

The model has 1789 reactions, 1749 metabolites and 0 genes. Metabolites by compartment: cytosol 1600, boundary 148, extracellularC 1.
The model file names no subsystems; reactions are grouped by the subsystem or pathway that their identifiers have in BiGG, VMH, KEGG or MetaCyc, so a group may be only a fragment of its pathway.

Subsystems (reactions, genes):
- Reactions with no subsystem: 500, 0
- Transport: 159, 0
- Exchange and demand reactions: 139, 0
- Purine metabolism: 81, 0
- Pyrimidine metabolism: 47, 0
- Porphyrin and chlorophyll metabolism: 46, 0
- Fatty acid biosynthesis: 37, 0
- Cysteine and methionine metabolism: 33, 0
- Arginine and proline metabolism: 24, 0
- Nicotinate and nicotinamide metabolism: 21, 0
- Amino sugar and nucleotide sugar metabolism: 20, 0
- Galactose metabolism: 20, 0
- Glycolysis / Gluconeogenesis: 19, 0
- Glycine, serine and threonine metabolism: 19, 0
- Pentose and glucuronate interconversions: 19, 0
- Metabolism of xenobiotics by cytochrome P450: 19, 0
- Phenylalanine, tyrosine and tryptophan biosynthesis: 18, 0
- Pentose phosphate pathway: 18, 0
- Aminoacyl-tRNA biosynthesis: 18, 0
- Alanine, aspartate and glutamate metabolism: 17, 0
- Terpenoid backbone biosynthesis: 17, 0
- Starch and sucrose metabolism: 16, 0
- Lysine biosynthesis: 16, 0
- One carbon pool by folate: 16, 0
- Folate biosynthesis: 14, 0
- Glycerolipid metabolism: 14, 0
- Histidine metabolism: 14, 0
- Ubiquinone and other terpenoid-quinone biosynthesis: 13, 0
- Glycerophospholipid metabolism: 13, 0
- Valine, leucine and isoleucine biosynthesis: 13, 0
- Pantothenate and CoA biosynthesis: 12, 0
- Drug metabolism - other enzymes: 12, 0
- Pyruvate metabolism: 11, 0
- Phenylalanine metabolism: 11, 0
- Riboflavin metabolism: 10, 0
- Methane metabolism: 10, 0
- Thiamine metabolism: 10, 0
- Fructose and mannose metabolism: 10, 0
- Glyoxylate and dicarboxylate metabolism: 9, 0
- Propanoate metabolism: 9, 0
- Butanoate metabolism: 9, 0
- Citrate cycle (TCA cycle): 8, 0
- Valine, leucine and isoleucine degradation: 8, 0
- Benzoate degradation: 8, 0
- Sphingolipid metabolism: 8, 0
- Peptidoglycan biosynthesis: 8, 0
- Chloroalkane and chloroalkene degradation: 8, 0
- Nitrogen metabolism: 7, 0
- Streptomycin biosynthesis: 7, 0
- Inositol phosphate metabolism: 7, 0
- Glutathione metabolism: 6, 0
- Tryptophan metabolism: 6, 0
- Aminobenzoate degradation: 6, 0
- Ascorbate and aldarate metabolism: 6, 0
- Lipopolysaccharide biosynthesis: 6, 0
- Chlorocyclohexane and chlorobenzene degradation: 6, 0
- Biosynthesis of unsaturated fatty acids: 6, 0
- alpha-Linolenic acid metabolism: 6, 0
- Lysine degradation: 5, 0
- Sulfur metabolism: 4, 0
- Fatty Acid Degradation: 4, 0
- Cyanoamino acid metabolism: 4, 0
- Primary bile acid biosynthesis: 4, 0
- Phenylpropanoid biosynthesis: 4, 0
- Selenocompound metabolism: 4, 0
- Caffeine metabolism: 4, 0
- Vitamin B6 metabolism: 3, 0
- Taurine and hypotaurine metabolism: 3, 0
- D-Glutamine and D-glutamate metabolism: 3, 0
- C5-Branched dibasic acid metabolism: 3, 0
- Synthesis and degradation of ketone bodies: 3, 0
- beta-Alanine metabolism: 3, 0
- Phosphonate and phosphinate metabolism: 3, 0
- Carbon fixation in photosynthetic organisms: 3, 0
- Ether lipid metabolism: 3, 0
- Arachidonic acid metabolism: 3, 0
- Lipoic acid metabolism: 3, 0
- Nitrotoluene degradation: 3, 0
- Carbon fixation pathways in prokaryotes: 2, 0
- D-Alanine metabolism: 2, 0
- Biotin metabolism: 2, 0
- Tyrosine metabolism: 2, 0
- L-idonate degradation: 2, 0
- Retinol metabolism: 2, 0
- enterobacterial common antigen biosynthesis: 2, 0
- Butirosin and neomycin biosynthesis: 2, 0
- Limonene and pinene degradation: 2, 0
- Naphthalene degradation: 2, 0
- adenosylcobalamin biosynthesis II (aerobic): 2, 0
- N-Glycan biosynthesis: 2, 0
- (aminomethyl)phosphonate degradation: 1, 0
- pyruvate fermentation to acetate and lactate I: 1, 0
- superoxide radicals degradation: 1, 0
- glucose and glucose-1-phosphate degradation: 1, 0
- superpathway of chorismate metabolism: 1, 0
- S-methyl-5-thio-alpha-D-ribose 1-phosphate degradation II: 1, 0
- sorbitol biosynthesis II: 1, 0
- glycerol degradation V: 1, 0
- Fatty acid elongation: 1, 0
- Toluene degradation: 1, 0
- succinoglycan biosynthesis: 1, 0
- sedoheptulose bisphosphate bypass: 1, 0
- D-galacturonate degradation II: 1, 0
- L-lysine biosynthesis I: 1, 0
- superpathway of pentose and pentitol degradation: 1, 0
- L-cysteine degradation III: 1, 0
- superpathway of seleno-compound metabolism: 1, 0
- Caprolactam degradation: 1, 0
- arachidonate metabolites biosynthesis: 1, 0
- Steroid hormone biosynthesis: 1, 0
- D-Arginine and D-ornithine metabolism: 1, 0
- lactose degradation II: 1, 0
- Styrene degradation: 1, 0
- poly(ribitol phosphate) wall teichoic acid biosynthesis I (B. subtilis): 1, 0
- acetyl-CoA fermentation to butanoate II: 1, 0
- Xylene degradation: 1, 0
- Biosynthesis of ansamycins: 1, 0
- kojibiose degradation: 1, 0
- long-chain fatty acid activation: 1, 0
- S-adenosyl-L-methionine cycle I: 1, 0
- Glycosphingolipid biosynthesis - ganglio series: 1, 0
- Penicillin and cephalosporin biosynthesis: 1, 0
- UREA CYCLE: 1, 0
- vancomycin resistance I: 1, 0
- superpathway of fatty acid biosynthesis II (plant): 1, 0
- superpathway of branched chain amino acid biosynthesis: 1, 0
- spermine and spermidine degradation I: 1, 0
- superpathway of phospholipid biosynthesis I (bacteria): 1, 0
- Flavone and flavonol biosynthesis: 1, 0
- 1,5-anhydrofructose degradation: 1, 0
- Drug metabolism - cytochrome P450: 1, 0
- Fluorobenzoate degradation: 1, 0
- sulfide oxidation III (persulfide dioxygenase): 1, 0
- ketogluconate metabolism: 1, 0
- ATP biosynthesis: 1, 0
- L-leucine degradation I: 1, 0

Biomass reaction Biomass_Bacteria: 54.613 H2O + 59.98 ATP + 0.001787 NAD + 4.5e-05 NADH + 0.000335 NADPH + 0.000112 NADP + 0.000168 CoA + 0.01128 NH3 + 0.000223 FAD + 0.000223 Pyridoxal phosphate + 0.000223 S-Adenosyl-L-methionine + 0.000279 Acetyl-CoA + 0.2557 L-Glutamate + 0.000223 Heme + 0.003008 Mn2+ + 0.5953 Glycine + 0.003008 Zn2+ + 0.4991 L-Alanine + 0.2091 GTP + 0.3334 L-Lysine + 0.2342 L-Aspartate + 0.000223 GSH + 0.00376 Sulfate + 0.2874 L-Arginine + 0.1298 CTP + 0.2557 L-Glutamine + 0.2097 L-Serine + 0.000223 TPP + 0.003008 Cu2+ + 0.1493 L-Methionine + 0.1401 UTP + 0.004512 Ca2+ + 0.05523 L-Tryptophan + 0.18 L-Phenylalanine + 0.134 L-Tyrosine + 3.1e-05 Malonyl-CoA + 9.8e-05 Succinyl-CoA + 0.08899 L-Cysteine + 0.000223 Tetrahydrofolate + 0.004512 Cl- + 0.4378 L-Leucine + 0.02481 dATP + 0.03327 Putrescine + 0.0921 L-Histidine + 0.000223 5-10-Methylenetetrahydrofolate + 0.2148 L-Proline + 0.2342 L-Asparagine + 0.003008 Co2+ + 0.4119 L-Valine + 0.2465 L-Threonine + 0.000223 10-Formyltetrahydrofolate + 0.000223 Chorismate + 0.000223 Riboflavin + 0.02561 dGTP + 0.007519 Mg + 0.006744 Spermidine + 0.2823 L-Isoleucine + 0.000223 5-Methyltetrahydrofolate + 0.02561 dCTP + 0.02481 TTP + 0.000223 Siroheme + 5.5e-05 Bactoprenyl diphosphate + 0.006767 Fe2+ + 0.006767 fe3 + 0.001345 two linked disacharide tripeptide murein units (uncrosslinked, middle of chain) + 0.000605 two disacharide linked murein units, tripeptide crosslinked tetrapeptide (A2pm->D-ala) (middle of chain) + 0.005381 two linked disacharide tetrapeptide murein units (uncrosslinked, middle of chain) + 0.005448 two disacharide linked murein units, tetrapeptide corsslinked tetrapeptide (A2pm->D-ala) (middle of chain) + 0.000673 three disacharide linked murein units (tetrapeptide crosslinked tetrapeptide (A2pm->D-ala) & tetrapeptide corsslinked tetrapeptide (A2pm->D-ala)) (middle of chain) => 59.81 ADP + 58.8062 Phosphate + 0.7498 PPi + 59.81 H+ + Biomass